A KEGG organism pathway
Organism: Arcobacter aquimarinus (Prokaryotes > Bacteria > Campylobacterota > Arcobacter) (part 1 of 2)
Projected from a reference pathway through KEGG orthologs, so not all of it need apply to this organism.

[Reaction sequence 1]
1) Catechol <=> 2-Hydroxymuconate semialdehyde. Catechol + Oxygen <=> 2-Hydroxymuconate semialdehyde (R00816, EC 1.13.11.2). Catalysed by catechol 2,3-dioxygenase: dmpB (AAQM_0977).
2) 2-Hydroxymuconate semialdehyde <=> 2-Hydroxymuconate. 2-Hydroxymuconate semialdehyde + NAD+ + H2O <=> 2-Hydroxymuconate + NADH + H+ (R02762, EC 1.2.1.85). Catalysed by aminomuconate-semialdehyde/2-hydroxymuconate-6-semialdehyde dehydrogenase: dmpC (AAQM_0979).
3) 2-Hydroxymuconate <=> gamma-Oxalocrotonate (R03966, EC 5.3.2.6). Catalysed by 4-oxalocrotonate tautomerase: AAQM_0894, dmpI (AAQM_0984).
4) gamma-Oxalocrotonate <=> 2-Hydroxy-2,4-pentadienoate. gamma-Oxalocrotonate <=> 2-Hydroxy-2,4-pentadienoate + CO2 (R02602, EC 4.1.1.77). Catalysed by 2-oxo-3-hexenedioate decarboxylase: dmpH (AAQM_0983).
* Alternative to steps 2-4: 2-Hydroxymuconate semialdehyde <=> 2-Hydroxy-2,4-pentadienoate. 2-Hydroxy-2,4-pentadienoate + Formate <=> 2-Hydroxymuconate semialdehyde + H2O (R02604, EC 3.7.1.9). Catalysed by 2-hydroxymuconate-semialdehyde hydrolase: bphD (AAQM_0986).
5) 2-Hydroxy-2,4-pentadienoate <=> 4-Hydroxy-2-oxopentanoate. 2-Hydroxy-2,4-pentadienoate + H2O <=> 4-Hydroxy-2-oxopentanoate (R02601, EC 4.2.1.80). Catalysed by 2-oxopent-4-enoate/cis-2-oxohex-4-enoate hydratase: dmpE (AAQM_0980).
6) 4-Hydroxy-2-oxopentanoate <=> Pyruvate + Acetaldehyde. Acetaldehyde + Pyruvate <=> 4-Hydroxy-2-oxopentanoate (R00750, EC 4.1.3.39). Catalysed by 4-hydroxy 2-oxovalerate aldolase: AAQM_1697; 4-hydroxy-2-oxovalerate/4-hydroxy-2-oxohexanoate aldolase: dmpG (AAQM_0982).
7) Acetaldehyde <=> Acetyl-CoA. Acetaldehyde + CoA + NAD+ <=> Acetyl-CoA + NADH + H+ (R00228, EC 1.2.1.10). Catalysed by acetaldehyde/propanal dehydrogenase: dmpF (AAQM_0981).
8) New starting compound: 4-Methylcatechol <=> 2-Hydroxy-5-methyl-cis,cis-muconic semialdehyde. 4-Methylcatechol + Oxygen <=> 2-Hydroxy-5-methyl-cis,cis-muconic semialdehyde (R05295, EC 1.13.11.2). Catalysed by catechol 2,3-dioxygenase: dmpB.
9) 2-Hydroxy-5-methyl-cis,cis-muconic semialdehyde <=> 2-Hydroxy-5-methyl-cis,cis-muconate. 2-Hydroxy-5-methyl-cis,cis-muconic semialdehyde + NAD+ + H2O <=> 2-Hydroxy-5-methyl-cis,cis-muconate + NADH + H+ (R05353, EC 1.2.1.85). Catalysed by aminomuconate-semialdehyde/2-hydroxymuconate-6-semialdehyde dehydrogenase: dmpC.
10) 2-Hydroxy-5-methyl-cis,cis-muconate <=> 2-Oxo-5-methyl-cis-muconate (R05389, EC 5.3.2.6). Catalysed by 4-oxalocrotonate tautomerase: AAQM_0894, dmpI.
11) 2-Oxo-5-methyl-cis-muconate <=> 2-Hydroxy-cis-hex-2,4-dienoate. 2-Oxo-5-methyl-cis-muconate <=> 2-Hydroxy-cis-hex-2,4-dienoate + CO2 (R05374, EC 4.1.1.77). Catalysed by 2-oxo-3-hexenedioate decarboxylase: dmpH.
* Alternative to steps 9-11: 2-Hydroxy-5-methyl-cis,cis-muconic semialdehyde <=> 2-Hydroxy-cis-hex-2,4-dienoate. 2-Hydroxy-5-methyl-cis,cis-muconic semialdehyde + H2O <=> Formate + 2-Hydroxy-cis-hex-2,4-dienoate (R05865, EC 3.7.1.9). Catalysed by 2-hydroxymuconate-semialdehyde hydrolase: bphD.
12) 2-Hydroxy-cis-hex-2,4-dienoate <=> 4-Hydroxy-2-oxohexanoic acid. 2-Hydroxy-cis-hex-2,4-dienoate + H2O <=> 4-Hydroxy-2-oxohexanoic acid (R05864, EC 4.2.1.132). Catalysed by 2-oxopent-4-enoate/cis-2-oxohex-4-enoate hydratase: dmpE.
13) 4-Hydroxy-2-oxohexanoic acid <=> Pyruvate + Propanal. Propanal + Pyruvate <=> 4-Hydroxy-2-oxohexanoic acid (R05298, EC 4.1.3.43). Catalysed by 4-hydroxy-2-oxovalerate/4-hydroxy-2-oxohexanoate aldolase: dmpG.
14) Propanal <=> Propanoyl-CoA. Propanal + NAD+ + CoA <=> Propanoyl-CoA + NADH + H+ (R09097, EC 1.2.1.87). Catalysed by acetaldehyde/propanal dehydrogenase: dmpF.

[Reaction sequence 2]
1) L-Aspartate <=> 4-Phospho-L-aspartate. ATP + L-Aspartate <=> ADP + 4-Phospho-L-aspartate (R00480, EC 2.7.2.4). Catalysed by aspartate kinase: lysC (AAQM_1270).
2) 4-Phospho-L-aspartate <=> L-Aspartate 4-semialdehyde. L-Aspartate 4-semialdehyde + Orthophosphate + NADP+ <=> 4-Phospho-L-aspartate + NADPH + H+ (R02291, EC 1.2.1.11). Catalysed by aspartate-semialdehyde dehydrogenase: asd (AAQM_1958).
3) L-Aspartate 4-semialdehyde <=> L-2,4-Diaminobutanoate. L-Glutamate + L-Aspartate 4-semialdehyde <=> 2-Oxoglutarate + L-2,4-Diaminobutanoate (R06977, EC 2.6.1.76). Catalysed by diaminobutyrate-2-oxoglutarate transaminase: ectB (AAQM_0637).
4) L-2,4-Diaminobutanoate <=> N(gamma)-Acetyldiaminobutyrate. L-2,4-Diaminobutanoate + Acetyl-CoA <=> N(gamma)-Acetyldiaminobutyrate + CoA (R06978, EC 2.3.1.178). Catalysed by L-2,4-diaminobutyric acid acetyltransferase: ectA (AAQM_0638).
5) N(gamma)-Acetyldiaminobutyrate <=> Ectoine. N(gamma)-Acetyldiaminobutyrate <=> H2O + Ectoine (R06979, EC 4.2.1.108). Catalysed by L-ectoine synthase: ectC (AAQM_0636).

[Reaction sequence 3]
1) D-Fructose 6-phosphate + D-Glyceraldehyde 3-phosphate <=> D-Erythrose 4-phosphate + D-Xylulose 5-phosphate (R01067, EC 2.2.1.1). Catalysed by transketolase: tkt (AAQM_0245).
2) D-Erythrose 4-phosphate + D-Fructose 6-phosphate <=> Sedoheptulose 7-phosphate + D-Glyceraldehyde 3-phosphate. Sedoheptulose 7-phosphate + D-Glyceraldehyde 3-phosphate <=> D-Erythrose 4-phosphate + D-Fructose 6-phosphate (R08575, EC 2.2.1.2). Catalysed by transaldolase: tal (AAQM_0289).
3) Sedoheptulose 7-phosphate + D-Glyceraldehyde 3-phosphate <=> D-Ribose 5-phosphate + D-Xylulose 5-phosphate (R01641, EC 2.2.1.1). Catalysed by transketolase: tkt.
4) D-Xylulose 5-phosphate <=> D-Ribulose 5-phosphate. D-Ribulose 5-phosphate <=> D-Xylulose 5-phosphate (R01529, EC 5.1.3.1). Catalysed by ribulose-phosphate 3-epimerase: rpe (AAQM_0881).
5) D-Ribulose 5-phosphate <=> D-Ribose 5-phosphate. D-Ribose 5-phosphate <=> D-Ribulose 5-phosphate (R01056, EC 5.3.1.6). Catalysed by ribose 5-phosphate isomerase B: rpiB (AAQM_1786).

[Reaction sequence 4]
1) Benzene <=> Phenol. Benzene + Oxygen + NADH + H+ <=> Phenol + NAD+ + H2O (R10042, EC 1.14.13.244). Catalysed by phenol/toluene 2-monooxygenase (NADH) P3/A3: dmpN (AAQM_0972); phenol/toluene 2-monooxygenase (NADH) P1/A1: dmpL (AAQM_0970); phenol/toluene 2-monooxygenase (NADH) P2/A2: dmpM (AAQM_0971); phenol/toluene 2-monooxygenase (NADH) P4/A4: dmpO (AAQM_0973); phenol/toluene 2-monooxygenase (NADH) P5/A5: dmpP (AAQM_0974); phenol/toluene 2-monooxygenase (NADH) P0/A0: dmpK (AAQM_0969).
2) Phenol <=> Catechol. Phenol + Oxygen + NADH + H+ <=> Catechol + NAD+ + H2O (R10043, EC 1.14.13.244). Catalysed by phenol/toluene 2-monooxygenase (NADH) P3/A3: dmpN; phenol/toluene 2-monooxygenase (NADH) P1/A1: dmpL; phenol/toluene 2-monooxygenase (NADH) P2/A2: dmpM; phenol/toluene 2-monooxygenase (NADH) P4/A4: dmpO; phenol/toluene 2-monooxygenase (NADH) P5/A5: dmpP; phenol/toluene 2-monooxygenase (NADH) P0/A0: dmpK.

[Reaction sequence 5]
1) Acetyl-CoA <=> Acetyl phosphate. Acetyl-CoA + Orthophosphate <=> CoA + Acetyl phosphate (R00230, EC 2.3.1.8). Catalysed by phosphate acetyltransferase: pta (AAQM_0541).
2) Acetyl phosphate <=> Acetate. ATP + Acetate <=> ADP + Acetyl phosphate (R00315, EC 2.7.2.1). Catalysed by acetate kinase: ackA1 (AAQM_0540), ackA2 (AAQM_0542).

[Reaction sequence 6 (genes listed for only part of it)]
1) CO2 + D-Ribulose 1,5-bisphosphate <=> 3-Phospho-D-glycerate. Reaction R00024. No gene is listed for this step.
2) 3-Phospho-D-glycerate <=> 3-Phospho-D-glyceroyl phosphate. ATP + 3-Phospho-D-glycerate <=> ADP + 3-Phospho-D-glyceroyl phosphate (R01512, EC 2.7.2.3). Catalysed by phosphoglycerate kinase: pgk (AAQM_2286).
3) 3-Phospho-D-glyceroyl phosphate <=> D-Glyceraldehyde 3-phosphate. D-Glyceraldehyde 3-phosphate + Orthophosphate + NAD+ <=> 3-Phospho-D-glyceroyl phosphate + NADH + H+ (R01061, EC 1.2.1.12). Catalysed by glyceraldehyde 3-phosphate dehydrogenase (phosphorylating): AAQM_0105, gapA (AAQM_2287).
4) D-Glyceraldehyde 3-phosphate <=> Glycerone phosphate (R01015, EC 5.3.1.1). Catalysed by triosephosphate isomerase (TIM): tpiA (AAQM_2285).
5) D-Glyceraldehyde 3-phosphate + Glycerone phosphate <=> D-Fructose 1,6-bisphosphate. D-Fructose 1,6-bisphosphate <=> Glycerone phosphate + D-Glyceraldehyde 3-phosphate (R01068, EC 4.1.2.13). Catalysed by fructose-bisphosphate aldolase, class II: fbaA (AAQM_0431).
6) D-Fructose 1,6-bisphosphate <=> D-Fructose 6-phosphate. D-Fructose 1,6-bisphosphate + H2O <=> D-Fructose 6-phosphate + Orthophosphate (R00762, EC 3.1.3.11). Catalysed by fructose-1,6-bisphosphatase I: fbp (AAQM_1284).
7) D-Fructose 6-phosphate + D-Glyceraldehyde 3-phosphate <=> D-Erythrose 4-phosphate + D-Xylulose 5-phosphate. Reaction R01067 (tkt), as in step 1 of reaction sequence 3.
8) D-Erythrose 4-phosphate + Glycerone phosphate <=> Sedoheptulose 1,7-bisphosphate. Sedoheptulose 1,7-bisphosphate <=> Glycerone phosphate + D-Erythrose 4-phosphate (R01829, EC 4.1.2.13). Catalysed by fructose-bisphosphate aldolase, class II: fbaA.
9) From the product of step 7: D-Erythrose 4-phosphate + D-Fructose 6-phosphate <=> Sedoheptulose 7-phosphate + D-Glyceraldehyde 3-phosphate. Reaction R08575 (tal), as in step 2 of reaction sequence 3.
10) From the product of step 8: Sedoheptulose 1,7-bisphosphate <=> Sedoheptulose 7-phosphate. Reaction R01845. No gene is listed for this step.
11) Sedoheptulose 7-phosphate + D-Glyceraldehyde 3-phosphate <=> D-Ribose 5-phosphate + D-Xylulose 5-phosphate. Reaction R01641 (tkt), as in step 3 of reaction sequence 3.
12) D-Ribose 5-phosphate <=> D-Ribulose 5-phosphate. Reaction R01056 (rpiB), as in step 5 of reaction sequence 3.
13) From the product of step 11: D-Xylulose 5-phosphate <=> D-Ribulose 5-phosphate. Reaction R01529 (rpe), as in step 4 of reaction sequence 3.
14) D-Ribulose 5-phosphate <=> D-Ribulose 1,5-bisphosphate. Reaction R01523. No gene is listed for this step.

[Reaction sequence 7 (genes listed for only part of it)]
1) Acetyl-CoA <=> Pyruvate. 2 Reduced ferredoxin + Acetyl-CoA + CO2 + 2 H+ <=> 2 Oxidized ferredoxin + Pyruvate + CoA (R01196, EC 1.2.7.1, 1.2.7.11). Catalysed by pyruvate ferredoxin oxidoreductase alpha subunit: porA (AAQM_0154); pyruvate ferredoxin oxidoreductase beta subunit: porB (AAQM_0153); pyruvate ferredoxin oxidoreductase delta subunit: porD (AAQM_0155); 2-oxoglutarate/2-oxoacid ferredoxin oxidoreductase subunit alpha: oorA (AAQM_0887); 2-oxoglutarate/2-oxoacid ferredoxin oxidoreductase subunit beta: oorB (AAQM_0886). Alternatively: Pyruvate + CoA + Oxidized flavodoxin <=> Acetyl-CoA + CO2 + Reduced flavodoxin (R10866, EC 1.2.8.1). Catalysed by pyruvate synthase (flavodoxin) subunit A: porA; pyruvate synthase (flavodoxin) subunit B: porB; pyruvate synthase (flavodoxin) subunit C: porG (AAQM_0156); pyruvate synthase (flavodoxin) subunit D: porD.
2) Pyruvate <=> Phosphoenolpyruvate. Reaction R00199 or R00206. No gene is listed for this step.
3) Phosphoenolpyruvate <=> Oxaloacetate. Reaction R00345. No gene is listed for this step.
* Alternative to steps 2-3: Pyruvate <=> Oxaloacetate. ATP + Pyruvate + HCO3- <=> ADP + Orthophosphate + Oxaloacetate (R00344, EC 6.4.1.1). Catalysed by pyruvate carboxylase subunit A: pycA (AAQM_1820); pyruvate carboxylase subunit B: oadA1 (AAQM_0231), oadA2 (AAQM_1290).
4) Oxaloacetate <=> (S)-Malate. (S)-Malate + NAD+ <=> Oxaloacetate + NADH + H+ (R00342, EC 1.1.1.37). Catalysed by malate dehydrogenase: mdh (AAQM_1187).
5) (S)-Malate <=> Fumarate. (S)-Malate <=> Fumarate + H2O (R01082, EC 4.2.1.2). Catalysed by fumarate hydratase, class I: fumA (AAQM_2074); fumarate hydratase, class II: fumC (AAQM_0998).
6) Fumarate <=> Succinate. Quinone + Succinate <=> Hydroquinone + Fumarate (R02164, EC 1.3.5.1). Catalysed by succinate dehydrogenase flavoprotein subunit: frdA (AAQM_0369); succinate dehydrogenase iron-sulfur subunit: frdB (AAQM_0368); succinate dehydrogenase subunit C: frdC (AAQM_0370).
7) Succinate <=> Succinyl-CoA. Reaction R00405. No gene is listed for this step.
8) Succinyl-CoA <=> 2-Oxoglutarate. 2 Reduced ferredoxin + Succinyl-CoA + CO2 + 2 H+ <=> 2 Oxidized ferredoxin + 2-Oxoglutarate + CoA (R01197, EC 1.2.7.11, 1.2.7.3). Catalysed by 2-oxoglutarate/2-oxoacid ferredoxin oxidoreductase subunit alpha: oorA; 2-oxoglutarate/2-oxoacid ferredoxin oxidoreductase subunit beta: oorB; 2-oxoglutarate ferredoxin oxidoreductase subunit delta: oorD (AAQM_0888); 2-oxoglutarate ferredoxin oxidoreductase subunit gamma: oorC (AAQM_0885).
9) 2-Oxoglutarate <=> Isocitrate. Isocitrate + NADP+ <=> 2-Oxoglutarate + CO2 + NADPH + H+ (R00267, EC 1.1.1.42). Catalysed by isocitrate dehydrogenase: icd (AAQM_1188).
10) Isocitrate <=> cis-Aconitate. Isocitrate <=> cis-Aconitate + H2O (R01900, EC 4.2.1.3). Catalysed by aconitate hydratase 2 / 2-methylisocitrate dehydratase: acnB (AAQM_1647).
11) cis-Aconitate <=> Citrate. Citrate <=> cis-Aconitate + H2O (R01325, EC 4.2.1.3). Catalysed by aconitate hydratase 2 / 2-methylisocitrate dehydratase: acnB.
12) Citrate <=> (3S)-Citryl-CoA. Reaction R01322. No gene is listed for this step.
13) (3S)-Citryl-CoA <=> Oxaloacetate + Acetyl-CoA. Reaction R00354. No gene is listed for this step.

[Reaction sequence 8 (genes listed for only part of it)]
1) beta-D-Glucose 6-phosphate <=> D-Glucono-1,5-lactone 6-phosphate. Reaction R02736 or R10907. No gene is listed for this step.
2) D-Glucono-1,5-lactone 6-phosphate <=> 6-Phospho-D-gluconate. Reaction R02035. No gene is listed for this step.
3) 6-Phospho-D-gluconate <=> D-Ribulose 5-phosphate. Reaction R01528 or R10221. No gene is listed for this step.
4) D-Ribulose 5-phosphate <=> D-Xylulose 5-phosphate. Reaction R01529 (rpe), as in step 4 of reaction sequence 3.
5) From the product of step 3: D-Ribulose 5-phosphate <=> D-Ribose 5-phosphate. Reaction R01056 (rpiB), as in step 5 of reaction sequence 3.
6) D-Ribose 5-phosphate + D-Xylulose 5-phosphate <=> Sedoheptulose 7-phosphate + D-Glyceraldehyde 3-phosphate. Reaction R01641 (tkt), as in step 3 of reaction sequence 3.
7) Sedoheptulose 7-phosphate + D-Glyceraldehyde 3-phosphate <=> D-Erythrose 4-phosphate + D-Fructose 6-phosphate. Reaction R08575 (tal), as in step 2 of reaction sequence 3.
8) D-Erythrose 4-phosphate + D-Xylulose 5-phosphate <=> D-Fructose 6-phosphate + D-Glyceraldehyde 3-phosphate. Reaction R01067 (tkt), as in step 1 of reaction sequence 3.
9) D-Fructose 6-phosphate <=> alpha-D-Glucose 6-phosphate. alpha-D-Glucose 6-phosphate <=> D-Fructose 6-phosphate (R13199, EC 5.3.1.9). Catalysed by glucose-6-phosphate isomerase: pgi (AAQM_0854).
10) alpha-D-Glucose 6-phosphate <=> beta-D-Glucose 6-phosphate (R02739, EC 5.3.1.9). Catalysed by glucose-6-phosphate isomerase: pgi.

[Reaction sequence 9]
1) Oxaloacetate + Propanoyl-CoA <=> 2-Methylcitrate. 2-Methylcitrate + CoA <=> Propanoyl-CoA + Oxaloacetate + H2O (R00931, EC 2.3.3.5). Catalysed by 2-methylcitrate synthase: prpC (AAQM_0351).
2) 2-Methylcitrate <=> 2-Methyl-trans-aconitate. 2-Methylcitrate <=> 2-Methyl-trans-aconitate + H2O (R11263, EC 4.2.1.117). Catalysed by 2-methylcitrate dehydratase (2-methyl-trans-aconitate forming): acnD (AAQM_0350).
3) 2-Methyl-trans-aconitate <=> (Z)-But-2-ene-1,2,3-tricarboxylate (R11264, EC 5.3.3.-). Catalysed by 2-methylaconitate isomerase: prpF (AAQM_0349).
4) (Z)-But-2-ene-1,2,3-tricarboxylate <=> (2S,3R)-3-Hydroxybutane-1,2,3-tricarboxylate. (2S,3R)-3-Hydroxybutane-1,2,3-tricarboxylate <=> (Z)-But-2-ene-1,2,3-tricarboxylate + H2O (R04425, EC 4.2.1.99). Catalysed by aconitate hydratase 2 / 2-methylisocitrate dehydratase: acnB.
5) (2S,3R)-3-Hydroxybutane-1,2,3-tricarboxylate <=> Succinate. (2S,3R)-3-Hydroxybutane-1,2,3-tricarboxylate <=> Pyruvate + Succinate (R00409, EC 4.1.3.30). Catalysed by methylisocitrate lyase: prpB (AAQM_0352).
6) Succinate <=> Fumarate. Reaction R02164 (frdA, frdB, frdC), as in step 6 of reaction sequence 7.
7) Fumarate <=> (S)-Malate. Reaction R01082 (fumA, fumC), as in step 5 of reaction sequence 7.
8) (S)-Malate <=> Oxaloacetate. Reaction R00342 (mdh), as in step 4 of reaction sequence 7. Alternatively: (S)-Malate + Quinone <=> Oxaloacetate + Hydroquinone (R00361, EC 1.1.5.4). Catalysed by malate dehydrogenase (quinone): mqo (AAQM_0563).

[Reaction sequence 10 (genes listed for only part of it)]
1) Sulfate <=> Adenylyl sulfate. ATP + Sulfate <=> Diphosphate + Adenylyl sulfate (R00529, EC 2.7.7.4). Catalysed by sulfate adenylyltransferase subunit 1: cysN (AAQM_2505); sulfate adenylyltransferase subunit 2: cysD (AAQM_2504).
2) Adenylyl sulfate <=> 3'-Phosphoadenylyl sulfate. Reaction R00509. No gene is listed for this step.
3) 3'-Phosphoadenylyl sulfate <=> Sulfite. Thioredoxin + 3'-Phosphoadenylyl sulfate <=> Thioredoxin disulfide + Sulfite + Adenosine 3',5'-bisphosphate (R02021, EC 1.8.4.8). Catalysed by phosphoadenosine phosphosulfate reductase: cysH (AAQM_2503).
4) Sulfite <=> Hydrogen sulfide. Hydrogen sulfide + 6 Oxidized ferredoxin + 3 H2O <=> Sulfite + 6 Reduced ferredoxin + 6 H+ (R00859, EC 1.8.7.1). Catalysed by sulfite reductase (ferredoxin): nirA (AAQM_2189), cysI (AAQM_2506).

[Further reactions]
* Acetyl-CoA <=> Malonyl-CoA. ATP + Acetyl-CoA + HCO3- <=> ADP + Orthophosphate + Malonyl-CoA (R00742, EC 6.4.1.2). Catalysed by acetyl-CoA carboxylase, biotin carboxylase subunit: accC (AAQM_0039); acetyl-CoA carboxylase carboxyl transferase subunit alpha: accA (AAQM_2225); acetyl-CoA carboxylase carboxyl transferase subunit beta: accD (AAQM_0511); acetyl-CoA carboxylase biotin carboxyl carrier protein: accB (AAQM_0038).
* 3-Hydroxypropionyl-CoA <=> Propenoyl-CoA. 3-Hydroxypropionyl-CoA <=> Propenoyl-CoA + H2O (R03045, EC 4.2.1.17). Catalysed by 3-hydroxyacyl-CoA dehydrogenase / enoyl-CoA hydratase / 3-hydroxybutyryl-CoA epimerase: fadJ (AAQM_1652).
* Propenoyl-CoA <=> Propanoyl-CoA. Propanoyl-CoA + NADP+ <=> Propenoyl-CoA + NADPH + H+ (R00919, EC 1.3.1.-). Catalysed by acrylyl-CoA reductase (NADPH): AAQM_0025.
* L-erythro-3-Methylmalyl-CoA <=> 2-Methylfumaryl-CoA. L-erythro-3-Methylmalyl-CoA <=> 2-Methylfumaryl-CoA + H2O (R05076, EC 4.2.1.148). Catalysed by 2-methylfumaryl-CoA hydratase: AAQM_2072.
* Crotonoyl-CoA <=> (S)-3-Hydroxybutanoyl-CoA. (S)-3-Hydroxybutanoyl-CoA <=> Crotonoyl-CoA + H2O (R03026, EC 4.2.1.17). Catalysed by 3-hydroxyacyl-CoA dehydrogenase / enoyl-CoA hydratase / 3-hydroxybutyryl-CoA epimerase: fadJ.
* (S)-3-Hydroxybutanoyl-CoA <=> Acetoacetyl-CoA. (S)-3-Hydroxybutanoyl-CoA + NAD+ <=> Acetoacetyl-CoA + NADH + H+ (R01975, EC 1.1.1.35). Catalysed by 3-hydroxyacyl-CoA dehydrogenase / enoyl-CoA hydratase / 3-hydroxybutyryl-CoA epimerase: fadJ.
* Acetoacetyl-CoA <=> Acetyl-CoA. 2 Acetyl-CoA <=> CoA + Acetoacetyl-CoA (R00238, EC 2.3.1.16, 2.3.1.9). Catalysed by acetyl-CoA C-acetyltransferase: fadI (AAQM_1651).
* Oxaloacetate + Acetyl-CoA <=> Citrate. Citrate + CoA <=> Acetyl-CoA + H2O + Oxaloacetate (R00351, EC 2.3.3.1, 2.3.3.5). Catalysed by citrate synthase: gltA (AAQM_0379); 2-methylcitrate synthase: prpC.
* Isocitrate <=> Oxalosuccinate. Isocitrate + NADP+ <=> Oxalosuccinate + NADPH + H+ (R01899, EC 1.1.1.42). Catalysed by isocitrate dehydrogenase: icd.
* Oxalosuccinate <=> 2-Oxoglutarate. Oxalosuccinate <=> 2-Oxoglutarate + CO2 (R00268, EC 1.1.1.42). Catalysed by isocitrate dehydrogenase: icd.
* 2-Oxoglutarate <=> L-Glutamate. L-Glutamate + NADP+ + H2O <=> 2-Oxoglutarate + Ammonia + NADPH + H+ (R00248, EC 1.4.1.13, 1.4.1.4). Catalysed by glutamate dehydrogenase (NADP+): gdhA (AAQM_0342); glutamate synthase (NADPH) large chain: gltB (AAQM_1997); glutamate synthase (NADPH) small chain: AAQM_0022, gltD (AAQM_1996).
* L-Glutamate <=> L-threo-3-Methylaspartate. L-threo-3-Methylaspartate <=> L-Glutamate (R00262, EC 5.4.99.1). Catalysed by methylaspartate mutase sigma subunit: gmuS (AAQM_1185); methylaspartate mutase epsilon subunit: gmuE (AAQM_1184).

The pathway described above: Microbial metabolism in diverse environments - Arcobacter aquimarinus
KEGG pathway aaqi01120
Class: Pathway map
